# Cardiolipin Biosynthesis CL(a-13:0/14:0/i-21:0/i-24:0) (SMP0230878)

Organism: Homo sapiens
Category: Metabolite Pathway / Metabolic

## Summary
Cardiolipin (CL) is an important component of the inner mitochondrial membrane where it constitutes about 20% of the total lipid composition. It is essential for the optimal function of numerous enzymes that are involved in mitochondrial energy metabolism (Wikipedia). Cardiolipin biosynthesis occurs mainly in the mitochondria, but there also exists an alternative synthesis route for CDP-diacylglycerol that takes place in the endoplasmic reticulum. This second route may supplement this pathway. All membrane-localized enzymes are coloured dark green in the image. First, dihydroxyacetone phosphate (or glycerone phosphate) from glycolysis is used by the cytosolic enzyme glycerol-3-phosphate dehydrogenase [NAD(+)] to synthesize sn-glycerol 3-phosphate. Second, the mitochondrial outer membrane enzyme glycerol-3-phosphate acyltransferase esterifies an acyl-group to the sn-1 position of sn-glycerol 3-phosphate to form 1-acyl-sn-glycerol 3-phosphate (lysophosphatidic acid or LPA). Third, the enzyme 1-acyl-sn-glycerol-3-phosphate acyltransferase converts LPA into phosphatidic acid (PA or 1,2-diacyl-sn-glycerol 3-phosphate) by esterifying an acyl-group to the sn-2 position of the glycerol backbone. PA is then transferred to the inner mitochondrial membrane to continue cardiolipin synthesis. Fourth, magnesium-dependent phosphatidate cytidylyltransferase catalyzes the conversion of PA into CDP-diacylglycerol. Fifth, CDP-diacylglycerol--glycerol-3-phosphate 3-phosphatidyltransferase synthesizes phosphatidylglycerophosphate (PGP). Sixth, phosphatidylglycerophosphatase and protein-tyrosine phosphatase dephosphorylates PGP to form phosphatidylglycerol (PG). Last, cardiolipin synthase catalyzes the synthesis of cardiolipin by transferring a phosphatidyl group from a second CDP-diacylglycerol to PG. It requires a divalent metal cation cofactor.

## Reactions among these elements
1. Dihydroxyacetone phosphate + NADH => Glycerol 3-phosphate + NAD; catalysed by Glycerol-3-phosphate dehydrogenase [NAD(+)], cytoplasmic (GPD1)
2. Anteisotridecanoyl-CoA + Glycerol 3-phosphate => Coenzyme A + LysoPA(a-13:0/0:0); catalysed by Glycerol-3-phosphate acyltransferase (GPAM)

## Proteins
Glycerol-3-phosphate dehydrogenase [NAD(+)], cytoplasmic (GPD1, P21695); 1-Acyl-sn-glycerol-3-phosphate acyltransferase epsilon (AGPAT5, Q9NUQ2); Phosphatidate cytidylyltransferase 2 (CDS2, O95674); CDP-diacylglycerol--glycerol-3-phosphate 3-phosphatidyltransferase, mitochondrial (PGS1, Q32NB8); Phosphatidylglycerophosphatase and protein-tyrosine phosphatase 1 (PTPMT1, Q8WUK0); Cardiolipin synthase (CRLS1, Q9UJA2); Glycerol-3-phosphate acyltransferase

## Genes in the diagram
GPAM

## Metabolites
Anteisotridecanoyl-CoA; CDP-DG(i-21:0/i-24:0); Coenzyme A; Cytidine monophosphate; Cytidine triphosphate; Dihydroxyacetone phosphate; Glycerol 3-phosphate; Hydrogen Ion; LysoPA(a-13:0/0:0); NAD; NADH; PG(16:0/16:0); Phosphate; Pyrophosphate; Tetradecanoyl-CoA ; Water

## References
PMID 16678169, PMID 21173190, PMID 22409430, PMID 18238778, PMID 24549054, PMID 7772607, PMID 14702039, PMID 17974005